One subsystem of EMBL GEMs Enterococcus gilvus ATCC BAA 350, a genome-scale metabolic model of Enterococcus gilvus ATCC BAA 350: 3 reactions and 3 genes.
The model file names no subsystems; reactions are grouped by the subsystem or pathway that their identifiers have in BiGG, VMH, KEGG or MetaCyc, so a group may be only a fragment of its pathway.

1. Pyruvate carboxylase, EC 6.4.1.1
   ATP + Bicarbonate + Pyruvate -> ADP + H+ + Oxaloacetate + Phosphate  (cytosol)
   Genes: EGCR1_RS05835 [WP_010780702_1]

2. Pyruvate dehydrogenase (dihydrolipoamide dehydrogenase) reversible, EC 1.8.1.4
   Nicotinamide adenine dinucleotide + Dihydrolipoamide -> H+ + Nicotinamide adenine dinucleotide - reduced + Lipoamide  (cytosol)
   Genes: WP_010778722.1 or WP_010780694.1

3. Oxoglutarate dehydrogenase (lipoamide), EC 1.2.4.2
   2-Oxoglutarate + H+ + Lipoamide <-> CO2 + S Succinyldihydrolipoamide  (cytosol)

Subsystem: TCA cycle